# Cardiolipin Biosynthesis CL(a-13:0/i-17:0/i-21:0/i-12:0)[rac] (SMP0454111)

Organism: Homo sapiens
Category: Metabolite Pathway / Metabolic

## Reactions among these elements
1. Dihydroxyacetone phosphate + NADH => Glycerol 3-phosphate + NAD; catalyst: Glycerol-3-phosphate dehydrogenase [NAD(+)], cytoplasmic (GPD1)
2. Anteisotridecanoyl-CoA + Glycerol 3-phosphate => Coenzyme A + LysoPA(a-13:0/0:0); catalyst: Glycerol-3-phosphate acyltransferase (GPAM)
3. LysoPA(a-13:0/0:0) + Isoheptadecanoyl-CoA => PA(a-13:0/i-17:0) + Coenzyme A; catalyst: 1-Acyl-sn-glycerol-3-phosphate acyltransferase epsilon (AGPAT5)
4. Cytidine triphosphate + PA(a-13:0/i-17:0) => Pyrophosphate + CDP-DG(a-13:0/i-17:0); catalyst: Phosphatidate cytidylyltransferase 2 (CDS2)
5. CDP-DG(a-13:0/i-17:0) + Glycerol 3-phosphate => PGP(a-13:0/i-17:0) + Cytidine monophosphate; catalyst: CDP-diacylglycerol--glycerol-3-phosphate 3-phosphatidyltransferase, mitochondrial (PGS1)

## Proteins
Glycerol-3-phosphate dehydrogenase [NAD(+)], cytoplasmic (GPD1, P21695); 1-Acyl-sn-glycerol-3-phosphate acyltransferase epsilon (AGPAT5, Q9NUQ2); Phosphatidate cytidylyltransferase 2 (CDS2, O95674); CDP-diacylglycerol--glycerol-3-phosphate 3-phosphatidyltransferase, mitochondrial (PGS1, Q32NB8); Phosphatidylglycerophosphatase and protein-tyrosine phosphatase 1 (PTPMT1, Q8WUK0); Cardiolipin synthase (CRLS1, Q9UJA2); Glycerol-3-phosphate acyltransferase

## Genes in the diagram
GPAM

## Metabolites
Anteisotridecanoyl-CoA; CDP-DG(a-13:0/i-17:0); CDP-DG(i-21:0/i-12:0); Coenzyme A; Cytidine monophosphate; Cytidine triphosphate; Dihydroxyacetone phosphate; Glycerol 3-phosphate; Hydrogen Ion; Isoheptadecanoyl-CoA; LysoPA(a-13:0/0:0); NAD; NADH; PA(a-13:0/i-17:0); PG(16:0/16:0); PGP(a-13:0/i-17:0); Phosphate; Pyrophosphate; Water

## Description
Cardiolipin (CL) is an important component of the inner mitochondrial membrane where it constitutes about 20% of the total lipid composition. It is essential for the optimal function of numerous enzymes that are involved in mitochondrial energy metabolism (Wikipedia). Cardiolipin biosynthesis occurs mainly in the mitochondria, but there also exists an alternative synthesis route for CDP-diacylglycerol that takes place in the endoplasmic reticulum. This second route may supplement this pathway. All membrane-localized enzymes are coloured dark green in the image. First, dihydroxyacetone phosphate (or glycerone phosphate) from glycolysis is used by the cytosolic enzyme glycerol-3-phosphate dehydrogenase [NAD(+)] to synthesize sn-glycerol 3-phosphate. Second, the mitochondrial outer membrane enzyme glycerol-3-phosphate acyltransferase esterifies an acyl-group to the sn-1 position of sn-glycerol 3-phosphate to form 1-acyl-sn-glycerol 3-phosphate (lysophosphatidic acid or LPA). Third, the enzyme 1-acyl-sn-glycerol-3-phosphate acyltransferase converts LPA into phosphatidic acid (PA or 1,2-diacyl-sn-glycerol 3-phosphate) by esterifying an acyl-group to the sn-2 position of the glycerol backbone. PA is then transferred to the inner mitochondrial membrane to continue cardiolipin synthesis. Fourth, magnesium-dependent phosphatidate cytidylyltransferase catalyzes the conversion of PA into CDP-diacylglycerol. Fifth, CDP-diacylglycerol--glycerol-3-phosphate 3-phosphatidyltransferase synthesizes phosphatidylglycerophosphate (PGP). Sixth, phosphatidylglycerophosphatase and protein-tyrosine phosphatase dephosphorylates PGP to form phosphatidylglycerol (PG). Last, cardiolipin synthase catalyzes the synthesis of cardiolipin by transferring a phosphatidyl group from a second CDP-diacylglycerol to PG. It requires a divalent metal cation cofactor.

## References
PMID 16678169, PMID 21173190, PMID 22409430, PMID 18238778, PMID 16460752, PMID 24549054, PMID 7772607, PMID 14702039, PMID 17974005